One subsystem of 1328.24 (emmamglass/PATHGENN), a genome-scale metabolic model of Streptococcus anginosus: 10 reactions and 13 genes.
The model file names no subsystems; reactions are grouped by the subsystem or pathway that their identifiers have in BiGG, VMH, KEGG or MetaCyc, so a group may be only a fragment of its pathway.
Identifiers like sans:DK43_05255 are KEGG genes, often of other species, which seem to stand in for this genome's matching genes.

- L-Asparagine + 2-Oxo acid ⇌ 2-Oxosuccinamate + L-Amino acid in the cytosol. L-Asparagine:2-oxo-acid aminotransferase (EC 2.6.1.14), encoded by sans:DK43_05255.
- H2O + L-Asparagine → NH3 + L-Aspartate in the cytosol. ASNN (EC 3.5.1.1, 3.5.1.38), encoded by lec:LGMK_02530 or sans:DK43_02335.
- H2O + NAD + L-Alanine ⇌ NADH + NH3 + Pyruvate + H+ in the cytosol. L-Alanine:NAD+ oxidoreductase (deaminating) (EC 1.4.1.1), encoded by sans:DK43_06025.
- 2-Oxoglutarate + L-Alanine ⇌ Pyruvate + L-Glutamate in the cytosol. ALT (EC 2.6.1.2), encoded by sans:DK43_02360.
- L-Glutamine + D-fructose-6-phosphate ⇌ L-Glutamate + D-Glucosamine phosphate in the cytosol. Glucosamine--Fructose-6-Phosphate Aminotransferase (Isomerizing) (EC 2.6.1.16), encoded by lfb:C1X05_09295 or sans:DK43_09090.
- NADP + 2 L-Glutamate ⇌ NADPH + 2-Oxoglutarate + L-Glutamine + H+ in the cytosol. GOGAT (EC 1.4.1.13), encoded by str:Sterm_0793.
- H2O + NADP + L-Glutamate ⇌ NADPH + NH3 + 2-Oxoglutarate + H+ in the cytosol. Glutamate Dehydrogenase 2 (EC 1.4.1.3, 1.4.1.4), encoded by str:Sterm_0793 or sang:SAIN_1604.
- H2O + L-Glutamine → NH3 + L-Glutamate in the cytosol. GLUN (EC 3.5.1.2, 3.5.1.38, 6.3.5.4), encoded by haxi:HAALTHF_04080n or sans:DK43_06125 or sans:DK43_06120.
- ATP + NH3 + L-Glutamate → ADP + Phosphate + L-Glutamine + H+ in the cytosol. Glutamate-Ammonia Ligase (EC 6.3.1.2), encoded by sans:DK43_09145.
- 2 H2O + NADP + 1-Pyrroline-5-carboxylate → NADPH + L-Glutamate + H+ in the cytosol. (S)-1-Pyrroline-5-Carboxylate:Nadp+ Oxidoreductase (EC 1.5.1.12), no gene assigned.

Subsystem: Alanine, aspartate and glutamate metabolism